Fatty acid activation in an organism or community that the file does not name
Subsystem of M8_S152.asm1 (Gibbons-Lab/2023_cdiff_venturelli), a genome-scale metabolic model of an organism or community that the file does not name. It holds 3 reactions and 1 gene.
The model file names no subsystems; reactions are grouped by the subsystem or pathway that their identifiers have in BiGG, VMH, KEGG or MetaCyc, so a group may be only a fragment of its pathway.

1. Fatty acid  CoA ligase  hexadecanoate (FACOAL160), EC 6.2.1.3
   ATP + CoA + Hexadecanoate (n-C16:0) → AMP + Palmitoyl-CoA (n-C16:0CoA) + Diphosphate  (cytosol)
   Genes: M8_S152_k141_147_240

2. Fatty acid  CoA ligase  hexadecenoate (FACOAL161)
   ATP + CoA + Hexadecenoate (n-C16:1) → AMP + Hexadecenoyl-CoA (n-C16:1CoA) + Diphosphate  (cytosol)
   Genes: M8_S152_k141_147_240

3. Fatty acid  CoA ligase  octadecenoate (FACOAL181)
   ATP + CoA + Octadecenoate (n-C18:1) → AMP + Octadecenoyl-CoA (n-C18:1CoA) + Diphosphate  (cytosol)
   Genes: M8_S152_k141_147_240